ecYeastGEM_LpH (SysBioChalmers/workshops): Glycerophospholipid metabolism (part 8 of 10)
Organism: Saccharomyces cerevisiae S288C
1019 reactions and 41 genes.

- monolysocardiolipin (2-18:1, 3-18:1, 4-16:1) [mitochondrial membrane] + phosphatidylcholine (1-16:1, 2-18:1) [mitochondrial membrane] + 8.2305e-06 prot_Q06510 [cytoplasm] => 1-acylglycerophosphocholine (16:1) [mitochondrial membrane] + cardiolipin (1-18:1, 2-18:1, 3-18:1, 4-16:1) [mitochondrial membrane]. MLCL (2-18:1, 3-18:1, 4-16:1):PC (1-16:1, 2-18:1) acyltransferase, mitochondrial membrane (No1), encoded by TAZ1 [YPR140W].
- 1-acylglycerophosphocholine (16:1) [mitochondrial membrane] + cardiolipin (1-18:1, 2-18:1, 3-18:1, 4-16:1) [mitochondrial membrane] + 8.2305e-06 prot_Q06510 [cytoplasm] => monolysocardiolipin (2-18:1, 3-18:1, 4-16:1) [mitochondrial membrane] + phosphatidylcholine (1-16:1, 2-18:1) [mitochondrial membrane]. MLCL (2-18:1, 3-18:1, 4-16:1):PC (1-16:1, 2-18:1) acyltransferase, mitochondrial membrane (reversible) (No1), encoded by TAZ1 [YPR140W].
- monolysocardiolipin (2-18:1, 3-18:1, 4-16:1) [mitochondrial membrane] + phosphatidylcholine (1-16:0, 2-18:1) [mitochondrial membrane] + 8.2305e-06 prot_Q06510 [cytoplasm] => 1-acylglycerophosphocholine (16:0) [mitochondrial membrane] + cardiolipin (1-18:1, 2-18:1, 3-18:1, 4-16:1) [mitochondrial membrane]. MLCL (2-18:1, 3-18:1, 4-16:1):PC (1-16:0, 2-18:1) acyltransferase, mitochondrial membrane (No1), encoded by TAZ1 [YPR140W].
- 1-acylglycerophosphocholine (16:0) [mitochondrial membrane] + cardiolipin (1-18:1, 2-18:1, 3-18:1, 4-16:1) [mitochondrial membrane] + 8.2305e-06 prot_Q06510 [cytoplasm] => monolysocardiolipin (2-18:1, 3-18:1, 4-16:1) [mitochondrial membrane] + phosphatidylcholine (1-16:0, 2-18:1) [mitochondrial membrane]. MLCL (2-18:1, 3-18:1, 4-16:1):PC (1-16:0, 2-18:1) acyltransferase, mitochondrial membrane (reversible) (No1), encoded by TAZ1 [YPR140W].
- monolysocardiolipin (2-18:1, 3-16:0, 4-18:1) [mitochondrial membrane] + phosphatidylcholine (1-16:0, 2-18:1) [mitochondrial membrane] + 8.2305e-06 prot_Q06510 [cytoplasm] => 1-acylglycerophosphocholine (16:0) [mitochondrial membrane] + cardiolipin (1-18:1, 2-18:1, 3-16:0, 4-18:1) [mitochondrial membrane]. MLCL (2-18:1, 3-16:0, 4-18:1):PC (1-16:0, 2-18:1) acyltransferase, mitochondrial membrane (No1), encoded by TAZ1 [YPR140W].
- cardiolipin (1-16:1, 2-18:1, 3-16:0, 4-18:1) [mitochondrial membrane] + 1-acylglycerophosphocholine (16:0) [mitochondrial membrane] + 8.2305e-06 prot_Q06510 [cytoplasm] => monolysocardiolipin (2-18:1, 3-16:0, 4-18:1) [mitochondrial membrane] + phosphatidylcholine (1-16:0, 2-16:1) [mitochondrial membrane]. MLCL (2-18:1, 3-16:0, 4-18:1):PC (1-16:0, 2-16:1) acyltransferase, mitochondrial membrane (reversible) (No1), encoded by TAZ1 [YPR140W].
- monolysocardiolipin (2-18:1, 3-16:0, 4-18:1) [mitochondrial membrane] + phosphatidylcholine (1-16:0, 2-16:1) [mitochondrial membrane] + 8.2305e-06 prot_Q06510 [cytoplasm] => cardiolipin (1-16:1, 2-18:1, 3-16:0, 4-18:1) [mitochondrial membrane] + 1-acylglycerophosphocholine (16:0) [mitochondrial membrane]. MLCL (2-18:1, 3-16:0, 4-18:1):PC (1-16:0, 2-16:1) acyltransferase, mitochondrial membrane (No1), encoded by TAZ1 [YPR140W].
- H2O [mitochondrial membrane] + cardiolipin (1-16:1, 2-18:1, 3-16:0, 4-18:1) [mitochondrial membrane] + 1.7253e-06 prot_P53264 [cytoplasm] => H+ [mitochondrial membrane] + palmitate [mitochondrial membrane] + monolysocardiolipin (1-16:1, 2-18:1, 4-18:1) [mitochondrial membrane]. CL (1-16:1, 2-18:1, 3-16:0, 4-18:1) phospholipase (3-position), mitochondrial membrane (No1), encoded by CLD1 [YGR110W].
- monolysocardiolipin (1-16:1, 2-18:1, 4-18:1) [mitochondrial membrane] + phosphatidylcholine (1-16:0, 2-16:1) [mitochondrial membrane] + 8.2305e-06 prot_Q06510 [cytoplasm] => cardiolipin (1-16:1, 2-18:1, 3-16:1, 4-18:1) [mitochondrial membrane] + 1-acylglycerophosphocholine (16:0) [mitochondrial membrane]. MLCL (1-16:1, 2-18:1, 4-18:1):PC (1-16:0, 2-16:1) acyltransferase, mitochondrial membrane (No1), encoded by TAZ1 [YPR140W].
- cardiolipin (1-16:1, 2-18:1, 3-16:1, 4-18:1) [mitochondrial membrane] + 1-acylglycerophosphocholine (16:0) [mitochondrial membrane] + 8.2305e-06 prot_Q06510 [cytoplasm] => monolysocardiolipin (2-18:1, 3-16:1, 4-18:1) [mitochondrial membrane] + phosphatidylcholine (1-16:0, 2-16:1) [mitochondrial membrane]. MLCL (2-18:1, 3-16:1, 4-18:1):PC (1-16:0, 2-16:1) acyltransferase, mitochondrial membrane (reversible) (No1), encoded by TAZ1 [YPR140W].
- monolysocardiolipin (2-18:1, 3-16:1, 4-18:1) [mitochondrial membrane] + phosphatidylcholine (1-16:0, 2-16:1) [mitochondrial membrane] + 8.2305e-06 prot_Q06510 [cytoplasm] => cardiolipin (1-16:1, 2-18:1, 3-16:1, 4-18:1) [mitochondrial membrane] + 1-acylglycerophosphocholine (16:0) [mitochondrial membrane]. MLCL (2-18:1, 3-16:1, 4-18:1):PC (1-16:0, 2-16:1) acyltransferase, mitochondrial membrane (No1), encoded by TAZ1 [YPR140W].
- cardiolipin (1-16:1, 2-18:1, 3-16:1, 4-18:1) [mitochondrial membrane] + 1-acylglycerophosphocholine (16:1) [mitochondrial membrane] + 8.2305e-06 prot_Q06510 [cytoplasm] => monolysocardiolipin (2-18:1, 3-16:1, 4-18:1) [mitochondrial membrane] + phosphatidylcholine (1-16:1, 2-16:1) [mitochondrial membrane]. MLCL (2-18:1, 3-16:1, 4-18:1):PC (1-16:1, 2-16:1) acyltransferase, mitochondrial membrane (reversible) (No1), encoded by TAZ1 [YPR140W].
- monolysocardiolipin (2-18:1, 3-16:1, 4-18:1) [mitochondrial membrane] + phosphatidylcholine (1-16:1, 2-16:1) [mitochondrial membrane] + 8.2305e-06 prot_Q06510 [cytoplasm] => cardiolipin (1-16:1, 2-18:1, 3-16:1, 4-18:1) [mitochondrial membrane] + 1-acylglycerophosphocholine (16:1) [mitochondrial membrane]. MLCL (2-18:1, 3-16:1, 4-18:1):PC (1-16:1, 2-16:1) acyltransferase, mitochondrial membrane (No1), encoded by TAZ1 [YPR140W].
- cardiolipin (1-16:1, 2-18:1, 3-16:1, 4-18:1) [mitochondrial membrane] + 1-acylglycerophosphocholine (18:0) [mitochondrial membrane] + 8.2305e-06 prot_Q06510 [cytoplasm] => monolysocardiolipin (2-18:1, 3-16:1, 4-18:1) [mitochondrial membrane] + phosphatidylcholine (1-18:0, 2-16:1) [mitochondrial membrane]. MLCL (2-18:1, 3-16:1, 4-18:1):PC (1-18:0, 2-16:1) acyltransferase, mitochondrial membrane (reversible) (No1), encoded by TAZ1 [YPR140W].
- monolysocardiolipin (2-18:1, 3-16:1, 4-18:1) [mitochondrial membrane] + phosphatidylcholine (1-18:0, 2-16:1) [mitochondrial membrane] + 8.2305e-06 prot_Q06510 [cytoplasm] => cardiolipin (1-16:1, 2-18:1, 3-16:1, 4-18:1) [mitochondrial membrane] + 1-acylglycerophosphocholine (18:0) [mitochondrial membrane]. MLCL (2-18:1, 3-16:1, 4-18:1):PC (1-18:0, 2-16:1) acyltransferase, mitochondrial membrane (No1), encoded by TAZ1 [YPR140W].
- cardiolipin (1-16:1, 2-18:1, 3-16:1, 4-18:1) [mitochondrial membrane] + 1-acylglycerophosphocholine (18:1) [mitochondrial membrane] + 8.2305e-06 prot_Q06510 [cytoplasm] => monolysocardiolipin (2-18:1, 3-16:1, 4-18:1) [mitochondrial membrane] + phosphatidylcholine (1-18:1, 2-16:1) [mitochondrial membrane]. MLCL (2-18:1, 3-16:1, 4-18:1):PC (1-18:1, 2-16:1) acyltransferase, mitochondrial membrane (reversible) (No1), encoded by TAZ1 [YPR140W].
- monolysocardiolipin (2-18:1, 3-16:1, 4-18:1) [mitochondrial membrane] + phosphatidylcholine (1-18:1, 2-16:1) [mitochondrial membrane] + 8.2305e-06 prot_Q06510 [cytoplasm] => cardiolipin (1-16:1, 2-18:1, 3-16:1, 4-18:1) [mitochondrial membrane] + 1-acylglycerophosphocholine (18:1) [mitochondrial membrane]. MLCL (2-18:1, 3-16:1, 4-18:1):PC (1-18:1, 2-16:1) acyltransferase, mitochondrial membrane (No1), encoded by TAZ1 [YPR140W].
- cardiolipin (1-16:1, 2-18:1, 3-16:1, 4-18:1) [mitochondrial membrane] + 1-acylglycerophosphocholine (16:0) [mitochondrial membrane] + 8.2305e-06 prot_Q06510 [cytoplasm] => monolysocardiolipin (1-16:1, 2-18:1, 4-18:1) [mitochondrial membrane] + phosphatidylcholine (1-16:0, 2-16:1) [mitochondrial membrane]. MLCL (1-16:1, 2-18:1, 4-18:1):PC (1-16:0, 2-16:1) acyltransferase, mitochondrial membrane (reversible) (No1), encoded by TAZ1 [YPR140W].
- monolysocardiolipin (1-16:1, 2-18:1, 4-18:1) [mitochondrial membrane] + phosphatidylcholine (1-16:1, 2-16:1) [mitochondrial membrane] + 8.2305e-06 prot_Q06510 [cytoplasm] => cardiolipin (1-16:1, 2-18:1, 3-16:1, 4-18:1) [mitochondrial membrane] + 1-acylglycerophosphocholine (16:1) [mitochondrial membrane]. MLCL (1-16:1, 2-18:1, 4-18:1):PC (1-16:1, 2-16:1) acyltransferase, mitochondrial membrane (No1), encoded by TAZ1 [YPR140W].
- cardiolipin (1-16:1, 2-18:1, 3-16:1, 4-18:1) [mitochondrial membrane] + 1-acylglycerophosphocholine (16:1) [mitochondrial membrane] + 8.2305e-06 prot_Q06510 [cytoplasm] => monolysocardiolipin (1-16:1, 2-18:1, 4-18:1) [mitochondrial membrane] + phosphatidylcholine (1-16:1, 2-16:1) [mitochondrial membrane]. MLCL (1-16:1, 2-18:1, 4-18:1):PC (1-16:1, 2-16:1) acyltransferase, mitochondrial membrane (reversible) (No1), encoded by TAZ1 [YPR140W].
- monolysocardiolipin (1-16:1, 2-18:1, 4-18:1) [mitochondrial membrane] + phosphatidylcholine (1-18:0, 2-16:1) [mitochondrial membrane] + 8.2305e-06 prot_Q06510 [cytoplasm] => cardiolipin (1-16:1, 2-18:1, 3-16:1, 4-18:1) [mitochondrial membrane] + 1-acylglycerophosphocholine (18:0) [mitochondrial membrane]. MLCL (1-16:1, 2-18:1, 4-18:1):PC (1-18:0, 2-16:1) acyltransferase, mitochondrial membrane (No1), encoded by TAZ1 [YPR140W].
- cardiolipin (1-16:1, 2-18:1, 3-16:1, 4-18:1) [mitochondrial membrane] + 1-acylglycerophosphocholine (18:0) [mitochondrial membrane] + 8.2305e-06 prot_Q06510 [cytoplasm] => monolysocardiolipin (1-16:1, 2-18:1, 4-18:1) [mitochondrial membrane] + phosphatidylcholine (1-18:0, 2-16:1) [mitochondrial membrane]. MLCL (1-16:1, 2-18:1, 4-18:1):PC (1-18:0, 2-16:1) acyltransferase, mitochondrial membrane (reversible) (No1), encoded by TAZ1 [YPR140W].
- monolysocardiolipin (1-16:1, 2-18:1, 4-18:1) [mitochondrial membrane] + phosphatidylcholine (1-18:1, 2-16:1) [mitochondrial membrane] + 8.2305e-06 prot_Q06510 [cytoplasm] => cardiolipin (1-16:1, 2-18:1, 3-16:1, 4-18:1) [mitochondrial membrane] + 1-acylglycerophosphocholine (18:1) [mitochondrial membrane]. MLCL (1-16:1, 2-18:1, 4-18:1):PC (1-18:1, 2-16:1) acyltransferase, mitochondrial membrane (No1), encoded by TAZ1 [YPR140W].
- cardiolipin (1-16:1, 2-18:1, 3-16:1, 4-18:1) [mitochondrial membrane] + 1-acylglycerophosphocholine (18:1) [mitochondrial membrane] + 8.2305e-06 prot_Q06510 [cytoplasm] => monolysocardiolipin (1-16:1, 2-18:1, 4-18:1) [mitochondrial membrane] + phosphatidylcholine (1-18:1, 2-16:1) [mitochondrial membrane]. MLCL (1-16:1, 2-18:1, 4-18:1):PC (1-18:1, 2-16:1) acyltransferase, mitochondrial membrane (reversible) (No1), encoded by TAZ1 [YPR140W].
- monolysocardiolipin (1-16:1, 2-18:1, 4-18:1) [mitochondrial membrane] + phosphatidylcholine (1-16:0, 2-18:1) [mitochondrial membrane] + 8.2305e-06 prot_Q06510 [cytoplasm] => 1-acylglycerophosphocholine (16:0) [mitochondrial membrane] + cardiolipin (1-16:1, 2-18:1, 3-18:1, 4-18:1) [mitochondrial membrane]. MLCL (1-16:1, 2-18:1, 4-18:1):PC (1-16:0, 2-18:1) acyltransferase, mitochondrial membrane (No1), encoded by TAZ1 [YPR140W].
- 1-acylglycerophosphocholine (16:0) [mitochondrial membrane] + cardiolipin (1-18:1, 2-18:1, 3-16:0, 4-18:1) [mitochondrial membrane] + 8.2305e-06 prot_Q06510 [cytoplasm] => monolysocardiolipin (2-18:1, 3-16:0, 4-18:1) [mitochondrial membrane] + phosphatidylcholine (1-16:0, 2-18:1) [mitochondrial membrane]. MLCL (2-18:1, 3-16:0, 4-18:1):PC (1-16:0, 2-18:1) acyltransferase, mitochondrial membrane (reversible) (No1), encoded by TAZ1 [YPR140W].
- monolysocardiolipin (2-18:1, 3-16:0, 4-18:1) [mitochondrial membrane] + phosphatidylcholine (1-16:1, 2-16:1) [mitochondrial membrane] + 8.2305e-06 prot_Q06510 [cytoplasm] => cardiolipin (1-16:1, 2-18:1, 3-16:0, 4-18:1) [mitochondrial membrane] + 1-acylglycerophosphocholine (16:1) [mitochondrial membrane]. MLCL (2-18:1, 3-16:0, 4-18:1):PC (1-16:1, 2-16:1) acyltransferase, mitochondrial membrane (No1), encoded by TAZ1 [YPR140W].
- cardiolipin (1-16:1, 2-18:1, 3-16:0, 4-18:1) [mitochondrial membrane] + 1-acylglycerophosphocholine (16:1) [mitochondrial membrane] + 8.2305e-06 prot_Q06510 [cytoplasm] => monolysocardiolipin (2-18:1, 3-16:0, 4-18:1) [mitochondrial membrane] + phosphatidylcholine (1-16:1, 2-16:1) [mitochondrial membrane]. MLCL (2-18:1, 3-16:0, 4-18:1):PC (1-16:1, 2-16:1) acyltransferase, mitochondrial membrane (reversible) (No1), encoded by TAZ1 [YPR140W].
- monolysocardiolipin (2-18:1, 3-16:0, 4-18:1) [mitochondrial membrane] + phosphatidylcholine (1-18:0, 2-16:1) [mitochondrial membrane] + 8.2305e-06 prot_Q06510 [cytoplasm] => cardiolipin (1-16:1, 2-18:1, 3-16:0, 4-18:1) [mitochondrial membrane] + 1-acylglycerophosphocholine (18:0) [mitochondrial membrane]. MLCL (2-18:1, 3-16:0, 4-18:1):PC (1-18:0, 2-16:1) acyltransferase, mitochondrial membrane (No1), encoded by TAZ1 [YPR140W].
- cardiolipin (1-16:1, 2-18:1, 3-16:0, 4-18:1) [mitochondrial membrane] + 1-acylglycerophosphocholine (18:0) [mitochondrial membrane] + 8.2305e-06 prot_Q06510 [cytoplasm] => monolysocardiolipin (2-18:1, 3-16:0, 4-18:1) [mitochondrial membrane] + phosphatidylcholine (1-18:0, 2-16:1) [mitochondrial membrane]. MLCL (2-18:1, 3-16:0, 4-18:1):PC (1-18:0, 2-16:1) acyltransferase, mitochondrial membrane (reversible) (No1), encoded by TAZ1 [YPR140W].
- monolysocardiolipin (2-18:1, 3-16:0, 4-18:1) [mitochondrial membrane] + phosphatidylcholine (1-18:1, 2-16:1) [mitochondrial membrane] + 8.2305e-06 prot_Q06510 [cytoplasm] => cardiolipin (1-16:1, 2-18:1, 3-16:0, 4-18:1) [mitochondrial membrane] + 1-acylglycerophosphocholine (18:1) [mitochondrial membrane]. MLCL (2-18:1, 3-16:0, 4-18:1):PC (1-18:1, 2-16:1) acyltransferase, mitochondrial membrane (No1), encoded by TAZ1 [YPR140W].
- cardiolipin (1-16:1, 2-18:1, 3-16:0, 4-18:1) [mitochondrial membrane] + 1-acylglycerophosphocholine (18:1) [mitochondrial membrane] + 8.2305e-06 prot_Q06510 [cytoplasm] => monolysocardiolipin (2-18:1, 3-16:0, 4-18:1) [mitochondrial membrane] + phosphatidylcholine (1-18:1, 2-16:1) [mitochondrial membrane]. MLCL (2-18:1, 3-16:0, 4-18:1):PC (1-18:1, 2-16:1) acyltransferase, mitochondrial membrane (reversible) (No1), encoded by TAZ1 [YPR140W].
- monolysocardiolipin (2-18:1, 3-16:0, 4-18:1) [mitochondrial membrane] + phosphatidylcholine (1-16:1, 2-18:1) [mitochondrial membrane] + 8.2305e-06 prot_Q06510 [cytoplasm] => 1-acylglycerophosphocholine (16:1) [mitochondrial membrane] + cardiolipin (1-18:1, 2-18:1, 3-16:0, 4-18:1) [mitochondrial membrane]. MLCL (2-18:1, 3-16:0, 4-18:1):PC (1-16:1, 2-18:1) acyltransferase, mitochondrial membrane (No1), encoded by TAZ1 [YPR140W].
- 1-acylglycerophosphocholine (16:1) [mitochondrial membrane] + cardiolipin (1-18:1, 2-18:1, 3-16:0, 4-18:1) [mitochondrial membrane] + 8.2305e-06 prot_Q06510 [cytoplasm] => monolysocardiolipin (2-18:1, 3-16:0, 4-18:1) [mitochondrial membrane] + phosphatidylcholine (1-16:1, 2-18:1) [mitochondrial membrane]. MLCL (2-18:1, 3-16:0, 4-18:1):PC (1-16:1, 2-18:1) acyltransferase, mitochondrial membrane (reversible) (No1), encoded by TAZ1 [YPR140W].
- monolysocardiolipin (2-18:1, 3-16:0, 4-18:1) [mitochondrial membrane] + phosphatidylcholine (1-18:0, 2-18:1) [mitochondrial membrane] + 8.2305e-06 prot_Q06510 [cytoplasm] => 1-acylglycerophosphocholine (18:0) [mitochondrial membrane] + cardiolipin (1-18:1, 2-18:1, 3-16:0, 4-18:1) [mitochondrial membrane]. MLCL (2-18:1, 3-16:0, 4-18:1):PC (1-18:0, 2-18:1) acyltransferase, mitochondrial membrane (No1), encoded by TAZ1 [YPR140W].
- 1-acylglycerophosphocholine (18:0) [mitochondrial membrane] + cardiolipin (1-18:1, 2-18:1, 3-18:0, 4-16:1) [mitochondrial membrane] + 8.2305e-06 prot_Q06510 [cytoplasm] => monolysocardiolipin (2-18:1, 3-18:0, 4-16:1) [mitochondrial membrane] + phosphatidylcholine (1-18:0, 2-18:1) [mitochondrial membrane]. MLCL (2-18:1, 3-18:0, 4-16:1):PC (1-18:0, 2-18:1) acyltransferase, mitochondrial membrane (reversible) (No1), encoded by TAZ1 [YPR140W].
- monolysocardiolipin (2-18:1, 3-16:1, 4-18:1) [mitochondrial membrane] + phosphatidylcholine (1-18:0, 2-18:1) [mitochondrial membrane] + 8.2305e-06 prot_Q06510 [cytoplasm] => 1-acylglycerophosphocholine (18:0) [mitochondrial membrane] + cardiolipin (1-18:1, 2-18:1, 3-16:1, 4-18:1) [mitochondrial membrane]. MLCL (2-18:1, 3-16:1, 4-18:1):PC (1-18:0, 2-18:1) acyltransferase, mitochondrial membrane (No1), encoded by TAZ1 [YPR140W].
- 1-acylglycerophosphocholine (18:0) [mitochondrial membrane] + cardiolipin (1-18:1, 2-18:1, 3-18:1, 4-16:1) [mitochondrial membrane] + 8.2305e-06 prot_Q06510 [cytoplasm] => monolysocardiolipin (2-18:1, 3-18:1, 4-16:1) [mitochondrial membrane] + phosphatidylcholine (1-18:0, 2-18:1) [mitochondrial membrane]. MLCL (2-18:1, 3-18:1, 4-16:1):PC (1-18:0, 2-18:1) acyltransferase, mitochondrial membrane (reversible) (No1), encoded by TAZ1 [YPR140W].
- monolysocardiolipin (1-16:0, 2-16:1, 4-16:1) [mitochondrial membrane] + phosphatidylcholine (1-18:0, 2-18:1) [mitochondrial membrane] + 8.2305e-06 prot_Q06510 [cytoplasm] => cardiolipin (1-16:0, 2-16:1, 3-18:1, 4-16:1) [mitochondrial membrane] + 1-acylglycerophosphocholine (18:0) [mitochondrial membrane]. MLCL (1-16:0, 2-16:1, 4-16:1):PC (1-18:0, 2-18:1) acyltransferase, mitochondrial membrane (No1), encoded by TAZ1 [YPR140W].
- H2O [mitochondrial membrane] + cardiolipin (1-16:0, 2-16:1, 3-18:1, 4-16:1) [mitochondrial membrane] + 1.7253e-06 prot_P53264 [cytoplasm] => H+ [mitochondrial membrane] + palmitate [mitochondrial membrane] + monolysocardiolipin (2-16:1, 3-18:1, 4-16:1) [mitochondrial membrane]. CL (1-16:0, 2-16:1, 3-18:1, 4-16:1) phospholipase (1-position), mitochondrial membrane (No1), encoded by CLD1 [YGR110W].
- cardiolipin (1-16:0, 2-16:1, 3-18:1, 4-16:1) [mitochondrial membrane] + 1-acylglycerophosphocholine (16:0) [mitochondrial membrane] + 8.2305e-06 prot_Q06510 [cytoplasm] => monolysocardiolipin (1-16:0, 2-16:1, 4-16:1) [mitochondrial membrane] + phosphatidylcholine (1-16:0, 2-18:1) [mitochondrial membrane]. MLCL (1-16:0, 2-16:1, 4-16:1):PC (1-16:0, 2-18:1) acyltransferase, mitochondrial membrane (reversible) (No1), encoded by TAZ1 [YPR140W].
- monolysocardiolipin (1-16:0, 2-16:1, 4-16:1) [mitochondrial membrane] + phosphatidylcholine (1-16:0, 2-16:1) [mitochondrial membrane] + 8.2305e-06 prot_Q06510 [cytoplasm] => cardiolipin (1-16:0, 2-16:1, 3-16:1, 4-16:1) [mitochondrial membrane] + 1-acylglycerophosphocholine (16:0) [mitochondrial membrane]. MLCL (1-16:0, 2-16:1, 4-16:1):PC (1-16:0, 2-16:1) acyltransferase, mitochondrial membrane (No1), encoded by TAZ1 [YPR140W].
- H2O [mitochondrial membrane] + cardiolipin (1-16:0, 2-16:1, 3-16:1, 4-16:1) [mitochondrial membrane] + 1.7253e-06 prot_P53264 [cytoplasm] => H+ [mitochondrial membrane] + palmitate [mitochondrial membrane] + monolysocardiolipin (2-16:1, 3-16:1, 4-16:1) [mitochondrial membrane]. CL (1-16:0, 2-16:1, 3-16:1, 4-16:1) phospholipase (1-position), mitochondrial membrane (No1), encoded by CLD1 [YGR110W].
- cardiolipin (1-16:0, 2-16:1, 3-16:1, 4-16:1) [mitochondrial membrane] + 1-acylglycerophosphocholine (16:0) [mitochondrial membrane] + 8.2305e-06 prot_Q06510 [cytoplasm] => monolysocardiolipin (1-16:0, 2-16:1, 4-16:1) [mitochondrial membrane] + phosphatidylcholine (1-16:0, 2-16:1) [mitochondrial membrane]. MLCL (1-16:0, 2-16:1, 4-16:1):PC (1-16:0, 2-16:1) acyltransferase, mitochondrial membrane (reversible) (No1), encoded by TAZ1 [YPR140W].
- monolysocardiolipin (1-16:0, 2-16:1, 4-16:1) [mitochondrial membrane] + phosphatidylcholine (1-16:1, 2-16:1) [mitochondrial membrane] + 8.2305e-06 prot_Q06510 [cytoplasm] => cardiolipin (1-16:0, 2-16:1, 3-16:1, 4-16:1) [mitochondrial membrane] + 1-acylglycerophosphocholine (16:1) [mitochondrial membrane]. MLCL (1-16:0, 2-16:1, 4-16:1):PC (1-16:1, 2-16:1) acyltransferase, mitochondrial membrane (No1), encoded by TAZ1 [YPR140W].
- cardiolipin (1-16:0, 2-16:1, 3-16:1, 4-16:1) [mitochondrial membrane] + 1-acylglycerophosphocholine (16:1) [mitochondrial membrane] + 8.2305e-06 prot_Q06510 [cytoplasm] => monolysocardiolipin (1-16:0, 2-16:1, 4-16:1) [mitochondrial membrane] + phosphatidylcholine (1-16:1, 2-16:1) [mitochondrial membrane]. MLCL (1-16:0, 2-16:1, 4-16:1):PC (1-16:1, 2-16:1) acyltransferase, mitochondrial membrane (reversible) (No1), encoded by TAZ1 [YPR140W].
- monolysocardiolipin (1-16:0, 2-16:1, 4-16:1) [mitochondrial membrane] + phosphatidylcholine (1-18:0, 2-16:1) [mitochondrial membrane] + 8.2305e-06 prot_Q06510 [cytoplasm] => cardiolipin (1-16:0, 2-16:1, 3-16:1, 4-16:1) [mitochondrial membrane] + 1-acylglycerophosphocholine (18:0) [mitochondrial membrane]. MLCL (1-16:0, 2-16:1, 4-16:1):PC (1-18:0, 2-16:1) acyltransferase, mitochondrial membrane (No1), encoded by TAZ1 [YPR140W].
- cardiolipin (1-16:0, 2-16:1, 3-16:1, 4-16:1) [mitochondrial membrane] + 1-acylglycerophosphocholine (18:0) [mitochondrial membrane] + 8.2305e-06 prot_Q06510 [cytoplasm] => monolysocardiolipin (1-16:0, 2-16:1, 4-16:1) [mitochondrial membrane] + phosphatidylcholine (1-18:0, 2-16:1) [mitochondrial membrane]. MLCL (1-16:0, 2-16:1, 4-16:1):PC (1-18:0, 2-16:1) acyltransferase, mitochondrial membrane (reversible) (No1), encoded by TAZ1 [YPR140W].
- monolysocardiolipin (1-16:0, 2-16:1, 4-16:1) [mitochondrial membrane] + phosphatidylcholine (1-18:1, 2-16:1) [mitochondrial membrane] + 8.2305e-06 prot_Q06510 [cytoplasm] => cardiolipin (1-16:0, 2-16:1, 3-16:1, 4-16:1) [mitochondrial membrane] + 1-acylglycerophosphocholine (18:1) [mitochondrial membrane]. MLCL (1-16:0, 2-16:1, 4-16:1):PC (1-18:1, 2-16:1) acyltransferase, mitochondrial membrane (No1), encoded by TAZ1 [YPR140W].
- cardiolipin (1-16:0, 2-16:1, 3-16:1, 4-16:1) [mitochondrial membrane] + 1-acylglycerophosphocholine (18:1) [mitochondrial membrane] + 8.2305e-06 prot_Q06510 [cytoplasm] => monolysocardiolipin (1-16:0, 2-16:1, 4-16:1) [mitochondrial membrane] + phosphatidylcholine (1-18:1, 2-16:1) [mitochondrial membrane]. MLCL (1-16:0, 2-16:1, 4-16:1):PC (1-18:1, 2-16:1) acyltransferase, mitochondrial membrane (reversible) (No1), encoded by TAZ1 [YPR140W].
- monolysocardiolipin (1-16:0, 2-16:1, 4-16:1) [mitochondrial membrane] + phosphatidylcholine (1-16:0, 2-18:1) [mitochondrial membrane] + 8.2305e-06 prot_Q06510 [cytoplasm] => cardiolipin (1-16:0, 2-16:1, 3-18:1, 4-16:1) [mitochondrial membrane] + 1-acylglycerophosphocholine (16:0) [mitochondrial membrane]. MLCL (1-16:0, 2-16:1, 4-16:1):PC (1-16:0, 2-18:1) acyltransferase, mitochondrial membrane (No1), encoded by TAZ1 [YPR140W].
- cardiolipin (1-16:0, 2-16:1, 3-18:1, 4-16:1) [mitochondrial membrane] + 1-acylglycerophosphocholine (16:1) [mitochondrial membrane] + 8.2305e-06 prot_Q06510 [cytoplasm] => monolysocardiolipin (1-16:0, 2-16:1, 4-16:1) [mitochondrial membrane] + phosphatidylcholine (1-16:1, 2-18:1) [mitochondrial membrane]. MLCL (1-16:0, 2-16:1, 4-16:1):PC (1-16:1, 2-18:1) acyltransferase, mitochondrial membrane (reversible) (No1), encoded by TAZ1 [YPR140W].
- monolysocardiolipin (1-16:0, 2-16:1, 4-16:1) [mitochondrial membrane] + phosphatidylcholine (1-16:1, 2-18:1) [mitochondrial membrane] + 8.2305e-06 prot_Q06510 [cytoplasm] => cardiolipin (1-16:0, 2-16:1, 3-18:1, 4-16:1) [mitochondrial membrane] + 1-acylglycerophosphocholine (16:1) [mitochondrial membrane]. MLCL (1-16:0, 2-16:1, 4-16:1):PC (1-16:1, 2-18:1) acyltransferase, mitochondrial membrane (No1), encoded by TAZ1 [YPR140W].
- cardiolipin (1-16:0, 2-16:1, 3-18:1, 4-16:1) [mitochondrial membrane] + 1-acylglycerophosphocholine (18:0) [mitochondrial membrane] + 8.2305e-06 prot_Q06510 [cytoplasm] => monolysocardiolipin (1-16:0, 2-16:1, 4-16:1) [mitochondrial membrane] + phosphatidylcholine (1-18:0, 2-18:1) [mitochondrial membrane]. MLCL (1-16:0, 2-16:1, 4-16:1):PC (1-18:0, 2-18:1) acyltransferase, mitochondrial membrane (reversible) (No1), encoded by TAZ1 [YPR140W].
- monolysocardiolipin (1-16:0, 2-16:1, 4-16:1) [mitochondrial membrane] + phosphatidylcholine (1-18:1, 2-18:1) [mitochondrial membrane] + 8.2305e-06 prot_Q06510 [cytoplasm] => cardiolipin (1-16:0, 2-16:1, 3-18:1, 4-16:1) [mitochondrial membrane] + 1-acylglycerophosphocholine (18:1) [mitochondrial membrane]. MLCL (1-16:0, 2-16:1, 4-16:1):PC (1-18:1, 2-18:1) acyltransferase, mitochondrial membrane (No1), encoded by TAZ1 [YPR140W].
- cardiolipin (1-16:0, 2-16:1, 3-18:1, 4-16:1) [mitochondrial membrane] + 1-acylglycerophosphocholine (18:1) [mitochondrial membrane] + 8.2305e-06 prot_Q06510 [cytoplasm] => monolysocardiolipin (1-16:0, 2-16:1, 4-16:1) [mitochondrial membrane] + phosphatidylcholine (1-18:1, 2-18:1) [mitochondrial membrane]. MLCL (1-16:0, 2-16:1, 4-16:1):PC (1-18:1, 2-18:1) acyltransferase, mitochondrial membrane (reversible) (No1), encoded by TAZ1 [YPR140W].
- monolysocardiolipin (2-18:1, 3-16:0, 4-18:1) [mitochondrial membrane] + phosphatidylcholine (1-18:1, 2-18:1) [mitochondrial membrane] + 8.2305e-06 prot_Q06510 [cytoplasm] => 1-acylglycerophosphocholine (18:1) [mitochondrial membrane] + cardiolipin (1-18:1, 2-18:1, 3-16:0, 4-18:1) [mitochondrial membrane]. MLCL (2-18:1, 3-16:0, 4-18:1):PC (1-18:1, 2-18:1) acyltransferase, mitochondrial membrane (No1), encoded by TAZ1 [YPR140W].
- 1-acylglycerophosphocholine (18:1) [mitochondrial membrane] + cardiolipin (1-18:1, 2-18:1, 3-18:1, 4-16:1) [mitochondrial membrane] + 8.2305e-06 prot_Q06510 [cytoplasm] => monolysocardiolipin (2-18:1, 3-18:1, 4-16:1) [mitochondrial membrane] + phosphatidylcholine (1-18:1, 2-18:1) [mitochondrial membrane]. MLCL (2-18:1, 3-18:1, 4-16:1):PC (1-18:1, 2-18:1) acyltransferase, mitochondrial membrane (reversible) (No1), encoded by TAZ1 [YPR140W].
- monolysocardiolipin (2-18:1, 3-16:1, 4-18:1) [mitochondrial membrane] + phosphatidylcholine (1-18:1, 2-18:1) [mitochondrial membrane] + 8.2305e-06 prot_Q06510 [cytoplasm] => 1-acylglycerophosphocholine (18:1) [mitochondrial membrane] + cardiolipin (1-18:1, 2-18:1, 3-16:1, 4-18:1) [mitochondrial membrane]. MLCL (2-18:1, 3-16:1, 4-18:1):PC (1-18:1, 2-18:1) acyltransferase, mitochondrial membrane (No1), encoded by TAZ1 [YPR140W].
- 1-acylglycerophosphocholine (18:1) [mitochondrial membrane] + cardiolipin (1-18:1, 2-18:1, 3-16:0, 4-18:1) [mitochondrial membrane] + 8.2305e-06 prot_Q06510 [cytoplasm] => monolysocardiolipin (2-18:1, 3-16:0, 4-18:1) [mitochondrial membrane] + phosphatidylcholine (1-18:1, 2-18:1) [mitochondrial membrane]. MLCL (2-18:1, 3-16:0, 4-18:1):PC (1-18:1, 2-18:1) acyltransferase, mitochondrial membrane (reversible) (No1), encoded by TAZ1 [YPR140W].
- monolysocardiolipin (1-16:0, 2-16:1, 4-18:1) [mitochondrial membrane] + phosphatidylcholine (1-18:1, 2-18:1) [mitochondrial membrane] + 8.2305e-06 prot_Q06510 [cytoplasm] => 1-acylglycerophosphocholine (18:1) [mitochondrial membrane] + cardiolipin (1-16:0, 2-16:1, 3-18:1, 4-18:1) [mitochondrial membrane]. MLCL (1-16:0, 2-16:1, 4-18:1):PC (1-18:1, 2-18:1) acyltransferase, mitochondrial membrane (No1), encoded by TAZ1 [YPR140W].
- 1-acylglycerophosphocholine (18:1) [mitochondrial membrane] + cardiolipin (1-18:1, 2-18:1, 3-16:1, 4-18:1) [mitochondrial membrane] + 8.2305e-06 prot_Q06510 [cytoplasm] => monolysocardiolipin (2-18:1, 3-16:1, 4-18:1) [mitochondrial membrane] + phosphatidylcholine (1-18:1, 2-18:1) [mitochondrial membrane]. MLCL (2-18:1, 3-16:1, 4-18:1):PC (1-18:1, 2-18:1) acyltransferase, mitochondrial membrane (reversible) (No1), encoded by TAZ1 [YPR140W].
- monolysocardiolipin (2-18:1, 3-16:1, 4-18:1) [mitochondrial membrane] + phosphatidylcholine (1-16:0, 2-18:1) [mitochondrial membrane] + 8.2305e-06 prot_Q06510 [cytoplasm] => 1-acylglycerophosphocholine (16:0) [mitochondrial membrane] + cardiolipin (1-18:1, 2-18:1, 3-16:1, 4-18:1) [mitochondrial membrane]. MLCL (2-18:1, 3-16:1, 4-18:1):PC (1-16:0, 2-18:1) acyltransferase, mitochondrial membrane (No1), encoded by TAZ1 [YPR140W].
- 1-acylglycerophosphocholine (16:0) [mitochondrial membrane] + cardiolipin (1-18:1, 2-18:1, 3-16:1, 4-18:1) [mitochondrial membrane] + 8.2305e-06 prot_Q06510 [cytoplasm] => monolysocardiolipin (2-18:1, 3-16:1, 4-18:1) [mitochondrial membrane] + phosphatidylcholine (1-16:0, 2-18:1) [mitochondrial membrane]. MLCL (2-18:1, 3-16:1, 4-18:1):PC (1-16:0, 2-18:1) acyltransferase, mitochondrial membrane (reversible) (No1), encoded by TAZ1 [YPR140W].
- monolysocardiolipin (2-18:1, 3-16:1, 4-18:1) [mitochondrial membrane] + phosphatidylcholine (1-16:1, 2-18:1) [mitochondrial membrane] + 8.2305e-06 prot_Q06510 [cytoplasm] => 1-acylglycerophosphocholine (16:1) [mitochondrial membrane] + cardiolipin (1-18:1, 2-18:1, 3-16:1, 4-18:1) [mitochondrial membrane]. MLCL (2-18:1, 3-16:1, 4-18:1):PC (1-16:1, 2-18:1) acyltransferase, mitochondrial membrane (No1), encoded by TAZ1 [YPR140W].
- 1-acylglycerophosphocholine (16:1) [mitochondrial membrane] + cardiolipin (1-18:1, 2-18:1, 3-16:1, 4-18:1) [mitochondrial membrane] + 8.2305e-06 prot_Q06510 [cytoplasm] => monolysocardiolipin (2-18:1, 3-16:1, 4-18:1) [mitochondrial membrane] + phosphatidylcholine (1-16:1, 2-18:1) [mitochondrial membrane]. MLCL (2-18:1, 3-16:1, 4-18:1):PC (1-16:1, 2-18:1) acyltransferase, mitochondrial membrane (reversible) (No1), encoded by TAZ1 [YPR140W].
- monolysocardiolipin (1-16:0, 2-16:1, 4-18:1) [mitochondrial membrane] + phosphatidylcholine (1-16:1, 2-18:1) [mitochondrial membrane] + 8.2305e-06 prot_Q06510 [cytoplasm] => 1-acylglycerophosphocholine (16:1) [mitochondrial membrane] + cardiolipin (1-16:0, 2-16:1, 3-18:1, 4-18:1) [mitochondrial membrane]. MLCL (1-16:0, 2-16:1, 4-18:1):PC (1-16:1, 2-18:1) acyltransferase, mitochondrial membrane (No1), encoded by TAZ1 [YPR140W].
- cardiolipin (1-16:0, 2-16:1, 3-16:1, 4-18:1) [mitochondrial membrane] + 1-acylglycerophosphocholine (16:1) [mitochondrial membrane] + 8.2305e-06 prot_Q06510 [cytoplasm] => monolysocardiolipin (1-16:0, 2-16:1, 4-18:1) [mitochondrial membrane] + phosphatidylcholine (1-16:1, 2-16:1) [mitochondrial membrane]. MLCL (1-16:0, 2-16:1, 4-18:1):PC (1-16:1, 2-16:1) acyltransferase, mitochondrial membrane (reversible) (No1), encoded by TAZ1 [YPR140W].
- monolysocardiolipin (1-16:0, 2-16:1, 4-18:1) [mitochondrial membrane] + phosphatidylcholine (1-16:0, 2-16:1) [mitochondrial membrane] + 8.2305e-06 prot_Q06510 [cytoplasm] => cardiolipin (1-16:0, 2-16:1, 3-16:1, 4-18:1) [mitochondrial membrane] + 1-acylglycerophosphocholine (16:0) [mitochondrial membrane]. MLCL (1-16:0, 2-16:1, 4-18:1):PC (1-16:0, 2-16:1) acyltransferase, mitochondrial membrane (No1), encoded by TAZ1 [YPR140W].
- H2O [mitochondrial membrane] + cardiolipin (1-16:0, 2-16:1, 3-16:1, 4-18:1) [mitochondrial membrane] + 1.7253e-06 prot_P53264 [cytoplasm] => H+ [mitochondrial membrane] + palmitate [mitochondrial membrane] + monolysocardiolipin (2-16:1, 3-16:1, 4-18:1) [mitochondrial membrane]. CL (1-16:0, 2-16:1, 3-16:1, 4-18:1) phospholipase (1-position), mitochondrial membrane (No1), encoded by CLD1 [YGR110W].
- cardiolipin (1-16:0, 2-16:1, 3-16:1, 4-18:1) [mitochondrial membrane] + 1-acylglycerophosphocholine (16:0) [mitochondrial membrane] + 8.2305e-06 prot_Q06510 [cytoplasm] => monolysocardiolipin (1-16:0, 2-16:1, 4-18:1) [mitochondrial membrane] + phosphatidylcholine (1-16:0, 2-16:1) [mitochondrial membrane]. MLCL (1-16:0, 2-16:1, 4-18:1):PC (1-16:0, 2-16:1) acyltransferase, mitochondrial membrane (reversible) (No1), encoded by TAZ1 [YPR140W].
- monolysocardiolipin (1-16:0, 2-16:1, 4-18:1) [mitochondrial membrane] + phosphatidylcholine (1-16:1, 2-16:1) [mitochondrial membrane] + 8.2305e-06 prot_Q06510 [cytoplasm] => cardiolipin (1-16:0, 2-16:1, 3-16:1, 4-18:1) [mitochondrial membrane] + 1-acylglycerophosphocholine (16:1) [mitochondrial membrane]. MLCL (1-16:0, 2-16:1, 4-18:1):PC (1-16:1, 2-16:1) acyltransferase, mitochondrial membrane (No1), encoded by TAZ1 [YPR140W].
- cardiolipin (1-16:0, 2-16:1, 3-16:1, 4-18:1) [mitochondrial membrane] + 1-acylglycerophosphocholine (18:0) [mitochondrial membrane] + 8.2305e-06 prot_Q06510 [cytoplasm] => monolysocardiolipin (1-16:0, 2-16:1, 4-18:1) [mitochondrial membrane] + phosphatidylcholine (1-18:0, 2-16:1) [mitochondrial membrane]. MLCL (1-16:0, 2-16:1, 4-18:1):PC (1-18:0, 2-16:1) acyltransferase, mitochondrial membrane (reversible) (No1), encoded by TAZ1 [YPR140W].
- monolysocardiolipin (1-16:0, 2-16:1, 4-18:1) [mitochondrial membrane] + phosphatidylcholine (1-18:0, 2-16:1) [mitochondrial membrane] + 8.2305e-06 prot_Q06510 [cytoplasm] => cardiolipin (1-16:0, 2-16:1, 3-16:1, 4-18:1) [mitochondrial membrane] + 1-acylglycerophosphocholine (18:0) [mitochondrial membrane]. MLCL (1-16:0, 2-16:1, 4-18:1):PC (1-18:0, 2-16:1) acyltransferase, mitochondrial membrane (No1), encoded by TAZ1 [YPR140W].
- cardiolipin (1-16:0, 2-16:1, 3-16:1, 4-18:1) [mitochondrial membrane] + 1-acylglycerophosphocholine (18:1) [mitochondrial membrane] + 8.2305e-06 prot_Q06510 [cytoplasm] => monolysocardiolipin (1-16:0, 2-16:1, 4-18:1) [mitochondrial membrane] + phosphatidylcholine (1-18:1, 2-16:1) [mitochondrial membrane]. MLCL (1-16:0, 2-16:1, 4-18:1):PC (1-18:1, 2-16:1) acyltransferase, mitochondrial membrane (reversible) (No1), encoded by TAZ1 [YPR140W].
- monolysocardiolipin (1-16:0, 2-16:1, 4-18:1) [mitochondrial membrane] + phosphatidylcholine (1-18:1, 2-16:1) [mitochondrial membrane] + 8.2305e-06 prot_Q06510 [cytoplasm] => cardiolipin (1-16:0, 2-16:1, 3-16:1, 4-18:1) [mitochondrial membrane] + 1-acylglycerophosphocholine (18:1) [mitochondrial membrane]. MLCL (1-16:0, 2-16:1, 4-18:1):PC (1-18:1, 2-16:1) acyltransferase, mitochondrial membrane (No1), encoded by TAZ1 [YPR140W].
- 1-acylglycerophosphocholine (18:1) [mitochondrial membrane] + cardiolipin (1-16:0, 2-16:1, 3-18:1, 4-18:1) [mitochondrial membrane] + 8.2305e-06 prot_Q06510 [cytoplasm] => monolysocardiolipin (1-16:0, 2-16:1, 4-18:1) [mitochondrial membrane] + phosphatidylcholine (1-18:1, 2-18:1) [mitochondrial membrane]. MLCL (1-16:0, 2-16:1, 4-18:1):PC (1-18:1, 2-18:1) acyltransferase, mitochondrial membrane (reversible) (No1), encoded by TAZ1 [YPR140W].
- monolysocardiolipin (1-16:0, 2-16:1, 4-18:1) [mitochondrial membrane] + phosphatidylcholine (1-16:0, 2-18:1) [mitochondrial membrane] + 8.2305e-06 prot_Q06510 [cytoplasm] => 1-acylglycerophosphocholine (16:0) [mitochondrial membrane] + cardiolipin (1-16:0, 2-16:1, 3-18:1, 4-18:1) [mitochondrial membrane]. MLCL (1-16:0, 2-16:1, 4-18:1):PC (1-16:0, 2-18:1) acyltransferase, mitochondrial membrane (No1), encoded by TAZ1 [YPR140W].
- 1-acylglycerophosphocholine (16:0) [mitochondrial membrane] + cardiolipin (1-16:0, 2-16:1, 3-18:1, 4-18:1) [mitochondrial membrane] + 8.2305e-06 prot_Q06510 [cytoplasm] => monolysocardiolipin (1-16:0, 2-16:1, 4-18:1) [mitochondrial membrane] + phosphatidylcholine (1-16:0, 2-18:1) [mitochondrial membrane]. MLCL (1-16:0, 2-16:1, 4-18:1):PC (1-16:0, 2-18:1) acyltransferase, mitochondrial membrane (reversible) (No1), encoded by TAZ1 [YPR140W].
- monolysocardiolipin (1-16:0, 2-16:1, 4-18:1) [mitochondrial membrane] + phosphatidylcholine (1-18:0, 2-18:1) [mitochondrial membrane] + 8.2305e-06 prot_Q06510 [cytoplasm] => 1-acylglycerophosphocholine (18:0) [mitochondrial membrane] + cardiolipin (1-16:0, 2-16:1, 3-18:1, 4-18:1) [mitochondrial membrane]. MLCL (1-16:0, 2-16:1, 4-18:1):PC (1-18:0, 2-18:1) acyltransferase, mitochondrial membrane (No1), encoded by TAZ1 [YPR140W].
- 1-acylglycerophosphocholine (18:0) [mitochondrial membrane] + cardiolipin (1-18:1, 2-18:1, 3-16:0, 4-18:1) [mitochondrial membrane] + 8.2305e-06 prot_Q06510 [cytoplasm] => monolysocardiolipin (2-18:1, 3-16:0, 4-18:1) [mitochondrial membrane] + phosphatidylcholine (1-18:0, 2-18:1) [mitochondrial membrane]. MLCL (2-18:1, 3-16:0, 4-18:1):PC (1-18:0, 2-18:1) acyltransferase, mitochondrial membrane (reversible) (No1), encoded by TAZ1 [YPR140W].
- monolysocardiolipin (1-16:1, 2-16:1, 4-18:1) [mitochondrial membrane] + phosphatidylcholine (1-18:0, 2-18:1) [mitochondrial membrane] + 8.2305e-06 prot_Q06510 [cytoplasm] => 1-acylglycerophosphocholine (18:0) [mitochondrial membrane] + cardiolipin (1-16:1, 2-16:1, 3-18:1, 4-18:1) [mitochondrial membrane]. MLCL (1-16:1, 2-16:1, 4-18:1):PC (1-18:0, 2-18:1) acyltransferase, mitochondrial membrane (No1), encoded by TAZ1 [YPR140W].
- 1-acylglycerophosphocholine (18:0) [mitochondrial membrane] + cardiolipin (1-18:1, 2-18:1, 3-16:1, 4-18:1) [mitochondrial membrane] + 8.2305e-06 prot_Q06510 [cytoplasm] => monolysocardiolipin (2-18:1, 3-16:1, 4-18:1) [mitochondrial membrane] + phosphatidylcholine (1-18:0, 2-18:1) [mitochondrial membrane]. MLCL (2-18:1, 3-16:1, 4-18:1):PC (1-18:0, 2-18:1) acyltransferase, mitochondrial membrane (reversible) (No1), encoded by TAZ1 [YPR140W].